One subsystem of Path2Models BMID000000141002, a genome-scale metabolic model of Mycoplasma hyorhinis (strain HUB-1): 1 reaction and 1 gene.
The model assigns no subsystems; reactions are grouped by the KEGG pathway of their KEGG reaction, so a group may be only a fragment of its pathway. Arrows are two-way because the pipeline did not curate directions.

- H(+) + beta-D-glucose 6-phosphate(2-) + ADP ⇌ ATP + D-glucopyranose in the intracellular. ATP:D-glucose 6-phosphotransferase (EC 2.7.1.1, 2.7.1.2), encoded by MHR_0166.

Subsystem: Butirosin and neomycin biosynthesis